One subsystem of SRR9220406.asm1 (Gibbons-Lab/2021_microbiome_course_data), a genome-scale metabolic model of an organism or community that the file does not name: 3 reactions and 2 genes.
The model file names no subsystems; reactions are grouped by the subsystem or pathway that their identifiers have in BiGG, VMH, KEGG or MetaCyc, so a group may be only a fragment of its pathway.

1. L-aspartate oxidase, EC 1.4.1.21
   L-Aspartate + NAD+ -> 2 H+ + Iminoaspartate + NADH  (cytosol)
   Genes: k141_1_126

2. L-aspartate oxidase, EC 1.4.1.21
   L-Aspartate + NADP+ -> 2 H+ + Iminoaspartate + NADPH  (cytosol)
   Genes: k141_1_126

3. NAPRTase (rev), EC 2.4.2.11
   H+ + Nicotinate + 5-Phospho-alpha-D-ribose 1-diphosphate <-> Nicotinate D-ribonucleotide + Diphosphate  (cytosol)
   Genes: k141_152_133

Genes: k141_1_126, k141_152_133

Subsystem: Nicotinate and nicotinamide metabolism